One subsystem of Lactobacillus mucosae CRL573 (Tjmoutinho/Lactobacillus), a genome-scale metabolic model of Limosilactobacillus mucosae: 11 reactions and 19 genes.
The model file names no subsystems; reactions are grouped by the subsystem or pathway that their identifiers have in BiGG, VMH, KEGG or MetaCyc, so a group may be only a fragment of its pathway.

1. ATP:D-ribulose 5-phosphotransferase, EC 2.7.1.16, 2.7.1.47
   ATP + D-Ribulose ⇌ ADP + H+ + D-Ribulose5-phosphate  (cytosol)
   Genes: 97478_._10_._peg_._2459 or 97478_._10_._peg_._606

2. D-xylose aldose-ketose-isomerase, EC 5.3.1.5
   Xylose ⇌ D-Lyxulose  (cytosol)
   Genes: 97478_._10_._peg_._2481 or 97478_._10_._peg_._2454

3. ATP:D-xylulose 5-phosphotransferase, EC 2.7.1.17
   ATP + D-Lyxulose ⇌ ADP + H+ + D-Xylulose5-phosphate  (cytosol)
   Genes: 97478_._10_._peg_._1716 or 97478_._10_._peg_._2480

4. L-ribulose-5-phosphate 4-epimerase, EC 5.1.3.4
   L-ribulose-5-phosphate ⇌ D-Xylulose5-phosphate  (cytosol)
   Genes: 97478_._10_._peg_._1708 or 97478_._10_._peg_._1719 or 97478_._10_._peg_._2458

5. UTP:alpha-D-glucose-1-phosphate uridylyltransferase, EC 2.7.7.9
   UTP + Glucose-1-phosphate ⇌ PPi + UDP-glucose  (cytosol)
   Genes: 97478_._10_._peg_._2572

6. 2-Dehydro-3-deoxy-D-gluconate:NAD+ 5-oxidoreductase, EC 1.1.1.125, 1.1.1.127
   NAD + 2-keto-3-deoxygluconate ⇌ NADH + H+ + 2,5-Diketo-3-deoxy-D-gluconate  (cytosol)
   Genes: 97478_._10_._peg_._353 or 97478_._10_._peg_._353

7. L-Arabitol:NADP+ 1-oxidoreductase, EC 1.1.1.21
   NADP + L-Lyxitol ⇌ NADPH + H+ + L-Arabinose  (cytosol)
   Genes: 97478_._10_._peg_._2316 or 97478_._10_._peg_._2382 or 97478_._10_._peg_._2383 or 97478_._10_._peg_._2450

8. L-Arabinose aldose-ketose-isomerase, EC 5.3.1.4
   L-Arabinose ⇌ L-Ribulose  (cytosol)
   Genes: 97478_._10_._peg_._2455 or 97478_._10_._peg_._400

9. ATP:L-ribulose 5-phosphotransferase, EC 2.7.1.16
   ATP + L-Ribulose ⇌ ADP + H+ + L-ribulose-5-phosphate  (cytosol)
   Genes: 97478_._10_._peg_._2459

10. L-ribulose-5-phosphate 3-epimerase, EC 5.-.-.-, 5.1.3.1, 5.1.3.22
   L-ribulose-5-phosphate ⇌ L-Xylulose 5-phosphate  (cytosol)
   Genes: 97478_._10_._peg_._1759

11. L-xylulose 1-phosphate glycolaldehyde-lyase (glycerone-phosphate-forming), EC 4.1.2.19
   L-Xylulose 1-phosphate ⇌ Glycerone-phosphate + Glycolaldehyde  (cytosol)
   Genes: 97478_._10_._peg_._2329

Genes: 97478_._10_._peg_._1716, 97478_._10_._peg_._2480, 97478_._10_._peg_._1708, 97478_._10_._peg_._1719, 97478_._10_._peg_._2458, 97478_._10_._peg_._2459, 97478_._10_._peg_._606, 97478_._10_._peg_._2455, 97478_._10_._peg_._400, 97478_._10_._peg_._2481, 97478_._10_._peg_._2454, 97478_._10_._peg_._2572, 97478_._10_._peg_._353, 97478_._10_._peg_._1759, 97478_._10_._peg_._2316, 97478_._10_._peg_._2382, 97478_._10_._peg_._2383, 97478_._10_._peg_._2450, 97478_._10_._peg_._2329

Subsystem: Pentose and glucuronate interconversions